AGORA2 Coprobacillus sp 3 3 56FAA: Purine catabolism
Organism: Coprobacillus sp 3 3 56FAA
7 reactions and 5 genes.

1. 5aizc decarboxylase (5AIZCDC), EC 4.1.1.21
   5-amino-1-(5-phospho-D-ribosyl)imidazole-4-carboxylate + H+ → 5-amino-1-(5-phospho-D-ribosyl)imidazole + CO2  (cytosol)
   Genes: (HMPREF1021_RS10110 and unknown gene) or HMPREF1021_RS10110
   MetaNetX MNXR81638

2. Purine-Nucleoside Phosphorylase (Deoxyadenosine) (PUNP2), EC 2.4.2.1
   2-deoxyadenosine + phosphate ⇌ 2-Deoxy-D-ribose 1-phosphate + Adenine  (cytosol)
   Genes: HMPREF1021_RS01465 or HMPREF1021_RS05580
   Rhea 27745; KEGG R02557; MetaNetX MNXR103344

3. Purine-Nucleoside Phosphorylase (Deoxyguanosine) (PUNP4), EC 2.4.2.1, 2.4.2.4
   Deoxyguanosine + phosphate ⇌ 2-Deoxy-D-ribose 1-phosphate + Guanine  (cytosol)
   Genes: HMPREF1021_RS01465 or HMPREF1021_RS05580
   Rhea 27741; KEGG R01969; MetaNetX MNXR103346

4. Purine-Nucleoside Phosphorylase (Deoxyinosine) (PUNP6), EC 2.4.2.1, 2.4.2.4
   Deoxyinosine + phosphate ⇌ 2-Deoxy-D-ribose 1-phosphate + Hypoxanthine  (cytosol)
   Genes: HMPREF1021_RS01465 or HMPREF1021_RS05580
   Rhea 27753; KEGG R02748; MetaNetX MNXR103348

5. Purine-Nucleoside Phosphorylase (Inosine) (PUNP5), EC 2.4.2.1, 2.4.2.15
   Inosine + phosphate ⇌ Hypoxanthine + alpha-D-Ribose 1-phosphate  (cytosol)
   Genes: HMPREF1021_RS01465 or HMPREF1021_RS05580
   Rhea 27649; KEGG R01863; MetaNetX MNXR103347

6. Purine-Nucleoside Phosphorylase (Guanosine) (PUNP3), EC 2.4.2.1, 2.4.2.15
   Guanosine + phosphate ⇌ Guanine + alpha-D-Ribose 1-phosphate  (cytosol)
   Genes: HMPREF1021_RS01465 or HMPREF1021_RS05580
   Rhea 13236; KEGG R02147; MetaNetX MNXR103345

7. xanthine phosphoribosyltransferase (XPPT), EC 2.4.2.22, 2.4.2.8
   5-Phospho-alpha-D-ribose 1-diphosphate + Xanthine → Diphosphate + Xanthosine 5-phosphate  (cytosol)
   Genes: HMPREF1021_RS00765 or HMPREF1021_RS14120
   KEGG R02142; MetaNetX MNXR105243